AGORA2 Salmonella enterica subsp enterica serovar Paratyphi A str AKU 12601: Pentose phosphate pathway
Organism: Salmonella enterica subsp enterica serovar Paratyphi A str AKU 12601
28 reactions and 27 genes.

- 5-Dehydro-D-gluconate + proton + Nicotinamide adenine dinucleotide phosphate - reduced ⇌ D-gluconate + Nicotinamide adenine dinucleotide phosphate in the cytosol. 5-dehydro-D-gluconate reductase (EC 1.1.1.69), encoded by SSPA_RS21675.
- ATP + D-gluconate → 6-Phospho-D-gluconate + ADP + proton in the cytosol. gluconokinase (EC 2.7.1.12), encoded by SSPA_RS17175 or SSPA_RS21685.
- 6-Phospho-D-gluconate → 2-Dehydro-3-deoxy-D-gluconate 6-phosphate + Water in the cytosol. 6-phosphogluconate dehydratase (EC 4.2.1.12), encoded by 554290.9.1037_2.peg.
- 2-Dehydro-3-deoxy-D-gluconate 6-phosphate → Glyceraldehyde 3-phosphate + Pyruvate in the cytosol. 2-dehydro-3-deoxy-phosphogluconate aldolase (EC 4.1.2.14), no gene assigned.
- Glyceraldehyde 3-phosphate + Sedoheptulose 7-phosphate ⇌ D-Erythrose 4-phosphate + D-Fructose 6-phosphate in the cytosol. Transaldolase (EC 2.2.1.2), encoded by 554290.9.427_41.peg or 554290.9.6_41.peg.
- Sedoheptulose 1,7-bisphosphate ⇌ Dihydroxyacetone phosphate + D-Erythrose 4-phosphate in the cytosol. Sedoheptulose 1,7-bisphosphate D-glyceraldehyde-3-phosphate-lyase (EC 4.1.2.13), encoded by SSPA_RS14880 or SSPA_RS03550.
- D-Erythrose 4-phosphate + D-xylulose 5-phosphate(2-) ⇌ D-Fructose 6-phosphate + Glyceraldehyde 3-phosphate in the cytosol. Transketolase (EC 2.2.1.1), encoded by 554290.9.3139_42.peg or 554290.9.426_42.peg or 554290.9.557_44.peg or 554290.9.558_43.peg.
- alpha-D-Ribose 5-phosphate + D-xylulose 5-phosphate(2-) ⇌ Glyceraldehyde 3-phosphate + Sedoheptulose 7-phosphate in the cytosol. Transketolase (EC 2.2.1.1), encoded by 554290.9.3139_42.peg or 554290.9.426_42.peg or 554290.9.557_44.peg or 554290.9.558_43.peg.
- ATP + Sedoheptulose 7-phosphate → ADP + proton + Sedoheptulose 1,7-bisphosphate in the cytosol. ATPSedoheptulose 7-phosphate 1-phosphotransferase (EC 2.7.1.11), encoded by SSPA_RS19765.
- 6-Phospho-D-gluconate + Nicotinamide adenine dinucleotide phosphate → Carbon dioxide + Nicotinamide adenine dinucleotide phosphate - reduced + D-ribulose 5-phosphate(2-) in the cytosol. Phosphogluconate Dehydrogenase (EC 1.1.1.351, 1.1.1.44), encoded by 554290.9.835_18.peg.
- D-ribulose 5-phosphate(2-) ⇌ D-xylulose 5-phosphate(2-) in the cytosol. Ribulose 5-Phosphate 3-Epimerase (EC 5.1.3.1), encoded by SSPA_RS16950 or SSPA_RS19850.
- alpha-D-Ribose 5-phosphate ⇌ D-ribulose 5-phosphate(2-) in the cytosol. Ribose-5-Phosphate Isomerase (EC 5.3.1.6), encoded by SSPA_RS14855.
- ATP + 2-deoxy-D-ribose → 2-deoxy-D-ribose 5-phosphate(2-) + ADP + proton in the cytosol. Deoxyribokinase (EC 2.7.1.15), encoded by SSPA_RS18445 or SSPA_RS18870.
- 2-deoxy-D-ribose 5-phosphate(2-) → Acetaldehyde + Glyceraldehyde 3-phosphate in the cytosol. Deoxyribose-Phosphate Aldolase (EC 4.1.2.4), no gene assigned.
- 2-Deoxy-D-ribose 1-phosphate ⇌ 2-deoxy-D-ribose 5-phosphate(2-) in the cytosol. 2-Deoxy-D-Ribose 1-Phosphate 1, 5-Phosphomutase Ec:5.4.2.7, encoded by SSPA_RS22175.
- D-Glucose 6-phosphate + Nicotinamide adenine dinucleotide phosphate → 6-phospho-D-glucono-1,5-lactone + proton + Nicotinamide adenine dinucleotide phosphate - reduced in the cytosol. glucose 6-phosphate dehydrogenase, encoded by SSPA_RS04885.
- 6-phospho-D-glucono-1,5-lactone + Water → 6-Phospho-D-gluconate + proton in the cytosol. 6-Phosphogluconolactonase (EC 3.1.1.31), encoded by 554290.9.2104_32.peg.
- D-glucose [periplasm] + Water [periplasm] + Ubiquinone-8 [cytosol] → D-gluconate [periplasm] + proton [periplasm] + Ubiquinol-8 [cytosol]. Glucose dehydrogenase (ubiquinone-8 as acceptor), periplasmatic, no gene assigned.
- beta D-glucose + Menaquinone 8 ⇌ Gluconolactone + Menaquinol 8 in the cytosol. beta-D-Glucose:quinone 1-oxoreductase (menaquinone), encoded by 554290.9.186_17.peg.
- beta D-glucose + Ubiquinone-8 → Gluconolactone + Ubiquinol-8 in the cytosol. beta-D-Glucose:quinone 1-oxoreductase (ubiquinone), irreversible, encoded by 554290.9.186_17.peg.
- 5-Dehydro-D-gluconate + proton + Nicotinamide adenine dinucleotide - reduced ⇌ L-Idonate + Nicotinamide adenine dinucleotide in the cytosol. L-idonate 5-dehydrogenase (EC 1.1.1.264), encoded by SSPA_RS21680.
- 5-Dehydro-D-gluconate + proton + Nicotinamide adenine dinucleotide phosphate - reduced → L-Idonate + Nicotinamide adenine dinucleotide phosphate in the cytosol. L-indonate 5-dehydrogenase (NADP) (EC 1.1.1.264), encoded by SSPA_RS21680.
- alpha-D-Ribose 1-phosphate ⇌ alpha-D-Ribose 5-phosphate in the cytosol. Phosphopentomutase (EC 5.4.2.-, 5.4.2.2, 5.4.2.7), encoded by SSPA_RS22175.
- ATP + alpha-D-Ribose 5-phosphate ⇌ AMP + proton + 5-Phospho-alpha-D-ribose 1-diphosphate in the cytosol. Phosphoribosylpyrophosphate Synthetase (EC 2.7.6.1), encoded by SSPA_RS05460.
- ATP + D-ribose → ADP + proton + alpha-D-Ribose 5-phosphate in the cytosol. Ribokinase (EC 2.7.1.15), encoded by SSPA_RS18445 or SSPA_RS18870.
- ATP + D-ribulose → ADP + proton + D-ribulose 5-phosphate(2-) in the cytosol. D-Ribulokinase (EC 2.7.1.47), encoded by SSPA_RS00530.
- ATP + L-Ribulose → ADP + proton + L-Ribulose 5-phosphate in the cytosol. L-ribulokinase (L-ribulose) (EC 2.7.1.16), encoded by SSPA_RS00530.
- ATP + D-xylulose → ADP + proton + D-xylulose 5-phosphate(2-) in the cytosol. Xylulokinase (EC 2.7.1.17), encoded by SSPA_RS17775.

Genes: SSPA_RS21675, SSPA_RS18445, SSPA_RS18870, 554290.9.1037_2.peg, SSPA_RS14880, SSPA_RS03550, SSPA_RS04885, 554290.9.835_18.peg, SSPA_RS17175, SSPA_RS21685, 554290.9.186_17.peg, SSPA_RS21680, SSPA_RS19765, 554290.9.2104_32.peg, SSPA_RS22175, SSPA_RS05460, SSPA_RS00530, SSPA_RS16950, SSPA_RS19850, SSPA_RS14855, 554290.9.427_41.peg, 554290.9.6_41.peg, 554290.9.3139_42.peg, 554290.9.426_42.peg, 554290.9.557_44.peg, 554290.9.558_43.peg, SSPA_RS17775